One subsystem of ala_ana (SBRG/MetPath), a genome-scale metabolic model of Escherichia coli str. K-12 substr. MG1655: 14 reactions and 22 genes.

reaction | equation | compartment | EC | gene rule | PMID
Fumarate reductase | 2-Demethylmenaquinol 8 + Fumarate → 2-Demethylmenaquinone 8 + Succinate | cytosol | 1.3.99.1 | frdD [b4151] and frdC [b4152] and frdB [b4153] and frdA [b4154] | -
Succinyl-CoA synthetase (ADP-forming) | ATP + Coenzyme A + Succinate ⇌ ADP + Phosphate + Succinyl-CoA | cytosol | 6.2.1.5 | sucC [b0728] and sucD [b0729] | -
Fumarase | Fumarate + H2O ⇌ L-Malate | cytosol | 4.2.1.2 | fumA [b1612] or fumB [b4122] or fumC [b1611] | -
Malate dehydrogenase | L-Malate + Nicotinamide adenine dinucleotide ⇌ H+ + Nicotinamide adenine dinucleotide - reduced + Oxaloacetate | cytosol | 1.1.1.299, 1.1.1.37 | mdh [b3236] | -
Citrate synthase | Acetyl-CoA + H2O + Oxaloacetate → Citrate + Coenzyme A + H+ | cytosol | 2.3.3.1, 2.3.3.16, 2.3.3.3 | gltA [b0720] | -
Aconitase (half-reaction A, Citrate hydro-lyase) | Citrate ⇌ Cis-Aconitate + H2O | cytosol | 4.2.1.3 | acnB [b0118] or acnA [b1276] | -
Aconitase (half-reaction B, Isocitrate hydro-lyase) | Cis-Aconitate + H2O ⇌ Isocitrate | cytosol | 4.2.1.3 | acnB [b0118] or acnA [b1276] | -
Isocitrate dehydrogenase (NADP) | Isocitrate + Nicotinamide adenine dinucleotide phosphate ⇌ 2-Oxoglutarate + CO2 + Nicotinamide adenine dinucleotide phosphate - reduced | cytosol | 1.1.1.42 | icd [b1136] | -
2-Oxogluterate dehydrogenase | 2-Oxoglutarate + Coenzyme A + Nicotinamide adenine dinucleotide → CO2 + Nicotinamide adenine dinucleotide - reduced + Succinyl-CoA | cytosol | 1.2.1.52, 1.2.4.2, 1.8.1.4 | lpd [b0116] and sucA [b0726] and sucB [b0727] | -
Citrate lyase | Citrate → Acetate + Oxaloacetate | cytosol | 4.1.3.6 | (citF [b0615] and citE [b0616] and citD [b0617]) and citX [b0614] | -
Malate oxidase | L-Malate + O2 ⇌ Hydrogen peroxide + Oxaloacetate | cytosol | 1.1.5.4 | - | -
Malate dehydrogenase (ubiquinone 8 as acceptor) | L-Malate + Ubiquinone-8 → Oxaloacetate + Ubiquinol-8 | cytosol | - | mqo [b2210] | -
Malate dehydrogenase (menaquinone 8 as acceptor) | L-Malate + Menaquinone 8 → Menaquinol 8 + Oxaloacetate | cytosol | - | mqo [b2210] | -
Fumarate reductase | Fumarate + Menaquinol 8 → Menaquinone 8 + Succinate | cytosol | - | frdD [b4151] and frdC [b4152] and frdB [b4153] and frdA [b4154] | -

Subsystem: Citric Acid Cycle